Methane metabolism in Tannerella forsythia 92A2
Subsystem of 203275.8 (emmamglass/PATHGENN), a genome-scale metabolic model of Tannerella forsythia 92A2. It holds 4 reactions and 5 genes.
The model file names no subsystems; reactions are grouped by the subsystem or pathway that their identifiers have in BiGG, VMH, KEGG or MetaCyc, so a group may be only a fragment of its pathway.
Gene identifiers with a prefix, such as tfo:BFO_1095, appear to be sequence matches in KEGG and can belong to other species.

reaction | equation | compartment | EC | gene rule | PMID
rxn34257_c: Phosphofructokinase | ATP + D-fructose-6-phosphate ⇌ D-fructose-1,6-bisphosphate + ADP + H+ | cytosol | 2.7.1.11 | tfo:BFO_1095 or tfo:BFO_1157 | -
rxn31335_c: Fructose-Bisphosphate Aldolase, Putative | Glycerone-phosphate + Glyceraldehyde3-phosphate ⇌ D-fructose-1,6-bisphosphate | cytosol | 4.1.2.13 | tfo:BFO_3329 | -
rxn15964_c: 5,10-methylenetetrahydromethanopterin:glycine hydroxymethyltransferase | H4MPT + L-Serine ⇌ 5,10-Methylenetetrahydromethanopterin + H2O + Glycine | cytosol | 2.1.2.-, 2.1.2.1 | tfo:BFO_1924 | -
rxn33750_c: Formate dehydrogenase (NADP+) | NADP + Formate → NADPH + CO2 | cytosol | 1.17.1.10, 1.2.1.43 | dov:DSCO28_60770 | -